4_Group3_ENRICHMENT (AuReMe/MeneVal): citrate lyase activation
Organism: an organism or community that the file does not name
3 reactions and 3 genes.
The model file names no subsystems; reactions are grouped by the subsystem or pathway that their identifiers have in BiGG, VMH, KEGG or MetaCyc, so a group may be only a fragment of its pathway.

1. 2-(5''-triphosphoribosyl)-3'-dephosphocoenzyme-A synthase (2.7.8.25-RXN)
   ATP + 3'-dephospho-CoA → adenine + 2'-(5''-triphospho-α-D-ribosyl)-3'-dephospho-CoA  (cytosol)
   Genes: c0701

2. Apo-citrate lyase phosphoribosyl-dephospho-CoA transferase (2.7.7.61-RXN)
   an apo [citrate-lyase acyl-carrier protein] + 2'-(5''-triphospho-α-D-ribosyl)-3'-dephospho-CoA → diphosphate + a holo [citrate lyase acyl-carrier protein]  (cytosol)
   Genes: c0702

3. [Citrate [pro-3S]-lyase] ligase (CITC-RXN)
   a holo [citrate lyase acyl-carrier protein] + acetate + ATP → AMP + an acetyl-holo [citrate lyase acyl-carrier protein] + diphosphate  (cytosol)
   Genes: c0709